One subsystem of 1249615.4 (emmamglass/PATHGENN), a genome-scale metabolic model of Mycobacterium tuberculosis K: 8 reactions and 9 genes.
The model file names no subsystems; reactions are grouped by the subsystem or pathway that their identifiers have in BiGG, VMH, KEGG or MetaCyc, so a group may be only a fragment of its pathway.
The model names genes by KEGG entries, such as sco:SCO6058. These are probably homologs, not this organism's own genes.

reaction | equation | compartment | EC | gene rule | PMID
5-Amino-6-(5-Phosphoribitylamino)Uracil:Nadp+ 1'-Oxidoreductase | 5-Amino-6--5-phosphoribitylaminouracil + NADP ⇌ 5-Amino-6--5-phosphoribosylaminouracil + NADPH + H+ | cytosol | 1.1.1.193 | sco:SCO6058 or mtu:Rv1409 | -
3,4-Dihydroxy-2-butanone 4-phosphate synthase | D-Ribulose5-phosphate → 3-4-dihydroxy-2-butanone4-phosphate + Formate + H+ | cytosol | 4.1.99.12 | mtu:Rv1415 or mtu:Rv1940 | -
5-amino-6-(D-ribitylamino)uracil butanedionetransferase | 4--1-D-Ribitylamino-5-aminouracil + 3-4-dihydroxy-2-butanone4-phosphate → 2 H2O + Phosphate + H+ + 6-7-Dimethyl-8--1-D-ribityllumazine | cytosol | 2.5.1.78 | mtu:Rv1416 | -
6,7-Dimethyl-8-(1-D-ribityl)lumazine:6,7-dimethyl-8-(1-D-ribityl) | 2 6-7-Dimethyl-8--1-D-ribityllumazine + H+ → Riboflavin + 4--1-D-Ribitylamino-5-aminouracil | cytosol | 2.5.1.9 | mtu:Rv1412 | -
ATP:riboflavin 5'-phosphotransferase | Riboflavin + ATP ⇌ ADP + FMN | cytosol | 2.7.1.26 | sbr:SY1_23010 or mte:CCDC5079_2555 | -
ATP:FMN adenylyltransferase | ATP + FMN → PPi + FAD | cytosol | 2.7.7.2 | sbr:SY1_23010 or mte:CCDC5079_2555 or mig:Metig_0700 | -
GTP 7,8-8,9-dihydrolase (diphosphate-forming) | 3 H2O + GTP → 2,5-Diamino-6-(5'-phosphoribosylamino)-4-pyrimidineone + PPi + Formate + 3 H+ | cytosol | 3.5.4.25 | mtu:Rv1415 or mtu:Rv1940 | -
2,5-Diamino-6-hydroxy-4-(5-phosphoribosylamino)-pyrimidine 2-aminohydrolase | H2O + H+ + 2,5-Diamino-6-(5'-phosphoribosylamino)-4-pyrimidineone → NH3 + 5-Amino-6--5-phosphoribosylaminouracil | cytosol | 3.5.4.26 | mtu:Rv1409 | -

Genes: sco:SCO6058, mtu:Rv1409, mtu:Rv1415, mtu:Rv1940, sbr:SY1_23010, mte:CCDC5079_2555, mig:Metig_0700, mtu:Rv1412, mtu:Rv1416

Subsystem: Riboflavin metabolism